DDT degradation in an organism or community that the file does not name
Subsystem of 166488Maize_C4GEM_vs1.0 (rtsantos3/RiceMM), a genome-scale metabolic model of an organism or community that the file does not name. It holds 4 reactions.
The model file names no subsystems; reactions are grouped by the subsystem or pathway that their identifiers have in BiGG, VMH, KEGG or MetaCyc, so a group may be only a fragment of its pathway.

1. 2,3-biphosphoglycerate-independent phosphoglycerate mutase family protein / phosphoglyceromutase family protein (R05376_c)
   Bis(4'-chlorophenyl)acetate → Bis(4'-chlorophenyl)methane + CO2_c  (cytosol )

2. omega-3 fatty acid desaturase, chloroplast (FAD7) (FADD) (R05492_c)
   1,1,1-Trichloro-2,2-bis(4-chlorophenyl)ethane + Oxygen_c → cis-2,3-Dihydrodiol 1,1,1-Trichloro-2,2-bis(4'-chlorophenyl)ethane  (cytosol )

3. isoflavone reductase, putative (R05395_c)
   cis-2,3-Dihydrodiol 1,1,1-Trichloro-2,2-bis(4'-chlorophenyl)ethane + NAD+ → 2,3-Dihydroxy 1,1,1-Trichloro-2,2-bis(4'-chlorophenyl)ethane + NADH + H+_c  (cytosol )

4. isoflavone reductase, putative (R05396_c)
   cis-2,3-Dihydrodiol 1,1,1-Trichloro-2,2-bis(4'-chlorophenyl)ethane + NADP+ → 2,3-Dihydroxy 1,1,1-Trichloro-2,2-bis(4'-chlorophenyl)ethane + NADPH + H+_c  (cytosol )